Glutathione metabolism in Lactobacillus plantarum ERR2221349
Subsystem of AGORA2 Lactobacillus plantarum ERR2221349, a genome-scale metabolic model of Lactobacillus plantarum ERR2221349, version 2.01. It holds 4 reactions and 5 genes.
Reactions are grouped by the subsystem they have in other AGORA2 strains.

- L-cysteinylglycine + H2O → L-cysteine + Glycine in the cytoplasm. Alanyl Aminopeptidase (Cys-Gly) (EC 3.4.11.1, 3.4.11.2, 3.4.11.23, 3.4.13.-, 3.4.13.18), encoded by ERR2221349.contigs.RAST.CDS.2561 or ERR2221349.contigs.RAST.CDS.2918. Rhea 28786; KEGG R00899; MetaNetX MNXR95828.
- ATP + L-cysteine + L-glutamate → ADP + gamma-L-Glutamyl-L-cysteine + H+ + phosphate in the cytoplasm. Gamma-Glutamylcysteine Synthetase (EC 6.3.2.2), encoded by ERR2221349.contigs.RAST.CDS.3337 or ERR2221349.contigs.RAST.CDS.3354. Rhea 13288; KEGG R00894; MetaNetX MNXR100074.
- ATP + gamma-L-Glutamyl-L-cysteine + Glycine → ADP + Reduced glutathione + H+ + phosphate in the cytoplasm. Glutathione Synthetase (EC 6.3.2.3), encoded by ERR2221349.contigs.RAST.CDS.3354 or ERR2221349.contigs.RAST.CDS.3337. Rhea 13560; KEGG R00497; MetaNetX MNXR100450.
- 2 Reduced glutathione + Hydrogen peroxide → Oxidized glutathione + 2 H2O in the cytoplasm. Glutathione Peroxidase (EC 1.11.1.9), encoded by ERR2221349.contigs.RAST.CDS.2595. MetaNetX MNXR2828.